O-Antigen repeat unit biosynthesis - Streptomyces sp. YIM 121038
KEGG pathway styi00542
Organism: Streptomyces sp. YIM 121038 (Prokaryotes > Bacteria > Actinomycetota > Streptomyces)
Genes are placed on KEGG's reference pathway by orthology. The organism may not use every step.
Class: Metabolism > Glycan biosynthesis and metabolism

## Genes
wecA (C9F11_27740): (GenBank) Decaprenyl-phosphate N-acetylglucosaminephosphotransferase [K02851; EC 2.7.8.33, 2.7.8.35]
